One subsystem of Clostridium_innocuum_HFG2 (aitorres2/Analysis-of-Metabolic-Interactions-in-a-Synthetic-Consortium-Including-Butyrogenic-Gut-Microbes), a genome-scale metabolic model of [Clostridium] innocuum: 8 reactions and 10 genes.

reaction | equation | compartment | EC | gene rule | PMID
L-Glutamate:NAD+ oxidoreductase (deaminating) | H2O + NAD + L-Glutamate ⇌ H+ + NH3 + NADH + 2-Oxoglutarate | cytosol | 1.4.1.3 | contig_4_23991_25298 or contig_58_89021_90349 | -
4-Hydroxybutanoate:NAD+ oxidoreductase | NAD + 4-Hydroxybutanoate ⇌ H+ + NADH + 4-Oxobutanoate | cytosol | 1.1.1.61 | contig_46_162169_161087 or contig_9_67455_68564 | -
Butyryl-CoA dehydrogenase (Etf complex) | 2 NADH + Crotonyl-CoA + 2 Oxidizedferredoxin → 2 NAD + Butyryl-CoA + 2 Reducedferredoxin | cytosol | 1.3.1.109 | (contig_11_42352_43485 or contig_5_38749_37613) and contig_5_36758_35751 and contig_5_37579_36800 | -
Butanoyl-CoA:acetate CoA-transferase | Acetate + Butyryl-CoA ⇌ Acetyl-CoA + Butyrate | cytosol | 2.8.3.1, 2.8.3.8 | contig_43_109434_107884 or contig_5_33866_32325 | -
Acetoacetyl-CoA:acetate CoA-transferase | Acetate + Acetoacetyl-CoA ⇌ Acetyl-CoA + Acetoacetate | cytosol | 2.8.3.1, 2.8.3.8 | contig_43_109434_107884 or contig_5_33866_32325 | -
3-hydroxy-5-oxohexanoyl-CoA:acetate CoA-transferase | H+ + Acetyl-CoA + 3-Hydroxy-5-oxohexanoate ⇌ Acetate + 3-Hydroxy-5-oxohexanoyl-CoA | cytosol | 2.8.3.1, 2.8.3.8 | contig_43_109434_107884 or contig_5_33866_32325 | -
Acyl-CoA:acetate CoA-transferase | Acetate + Acyl-CoA → H+ + Acetyl-CoA + Alkanate | cytosol | 2.8.3.1, 2.8.3.8 | contig_43_109434_107884 or contig_5_33866_32325 | -
Acetyl-CoA:hexanoate-CoA transferase | Acetyl-CoA + Hexanoate ⇌ Acetate + Hexanoyl-CoA | cytosol | 2.8.3.1, 2.8.3.8 | contig_43_109434_107884 or contig_5_33866_32325 | -

Subsystem: 4-aminobutanoate degradation V